output_pathwaytools_LF82 (PaulineGHG/aucomana): genome-scale metabolic model of an organism or community that the file does not name
File output_pathwaytools_LF82.sbml in the GitHub repository PaulineGHG/aucomana.

The model has 1346 reactions, 1619 metabolites and 995 genes. Metabolites by compartment: cytosol 1582, extracellular 37.

Subsystems (reactions, genes):
- Reactions with no subsystem: 452, 402
- tRNA charging: 21, 24
- mixed acid fermentation: 15, 30
- palmitate biosynthesis II (type II fatty acid synthase): 15, 3
- heterolactic fermentation: 13, 17
- Bifidobacterium shunt: 12, 19
- glycolysis I (from glucose 6-phosphate): 12, 16
- purine nucleobases degradation II (anaerobic): 12, 12
- mycolate biosynthesis: 12, 4
- Calvin-Benson-Bassham cycle: 11, 14
- glycolysis III (from glucose): 11, 14
- glycolysis II (from fructose 6-phosphate): 11, 15
- gluconeogenesis I: 11, 14
- superpathway of pyrimidine deoxyribonucleotides de novo biosynthesis (E. coli): 11, 10
- formaldehyde assimilation III (dihydroxyacetone cycle): 10, 16
- TCA cycle I (prokaryotic): 10, 13
- Rubisco shunt: 9, 13
- gluconeogenesis III: 9, 12
- gluconeogenesis II (Methanobacterium thermoautotrophicum): 9, 11
- reductive TCA cycle I: 9, 14
- streptorubin B biosynthesis: 9, 2
- methylerythritol phosphate pathway II: 8, 7
- TCA cycle II (plants and fungi): 8, 11
- TCA cycle III (animals): 8, 14
- glycolysis IV (plant cytosol): 8, 12
- L-arginine biosynthesis II (acetyl cycle): 8, 9
- L-arginine biosynthesis III (via N-acetyl-L-citrulline): 8, 9
- partial TCA cycle (obligate autotrophs): 8, 10
- TCA cycle V (2-oxoglutarate synthase): 8, 10
- TCA cycle IV (2-oxoglutarate decarboxylase): 8, 10
- methylaspartate cycle: 8, 10
- L-lysine biosynthesis I: 8, 10
- pyrimidine deoxyribonucleotides de novo biosynthesis I: 8, 8
- enterobactin biosynthesis: 8, 4
- formaldehyde assimilation II (assimilatory RuMP Cycle): 7, 12
- methylerythritol phosphate pathway I: 7, 6
- formaldehyde assimilation I (serine pathway): 7, 8
- glycolysis V (Pyrococcus): 7, 9
- superpathway of glucose and xylose degradation: 7, 10
- Entner-Doudoroff pathway I: 7, 9
- ethylene biosynthesis V (engineered): 7, 7
- tRNA processing: 7, 4
- peptidoglycan recycling I: 7, 7
- (S)-lactate fermentation to propanoate, acetate and hydrogen: 7, 20
- TCA cycle VII (acetate-producers): 7, 9
- TCA cycle VI (Helicobacter): 7, 12
- pyrimidine deoxyribonucleotides de novo biosynthesis III: 7, 7
- pyrimidine deoxyribonucleotides de novo biosynthesis II: 7, 6
- pyridoxal 5'-phosphate biosynthesis I: 7, 7
- adenosine nucleotides degradation I: 7, 7
- L-ascorbate degradation II (bacterial, aerobic): 7, 9
- L-leucine biosynthesis: 6, 5
- TCA cycle VIII (Chlamydia): 6, 9
- Entner-Doudoroff pathway III (semi-phosphorylative): 6, 6
- glycerol degradation to butanol: 6, 8
- UDP-N-acetylmuramoyl-pentapeptide biosynthesis II (lysine-containing): 6, 7
- L-isoleucine biosynthesis I (from threonine): 6, 8
- reductive TCA cycle II: 6, 11
- glyoxylate cycle: 6, 7
- purine ribonucleosides degradation: 6, 4
- L-arginine biosynthesis IV (archaebacteria): 6, 7
- L-lysine biosynthesis II: 6, 8
- L-lysine biosynthesis VI: 6, 8
- UMP biosynthesis II: 6, 16
- L-methionine biosynthesis II (plants): 6, 5
- UDP-N-acetylmuramoyl-pentapeptide biosynthesis I (meso-diaminopimelate containing): 6, 7
- starch biosynthesis: 6, 5
- tetrapyrrole biosynthesis I (from glutamate): 6, 6
- NAD de novo biosynthesis I (from aspartate): 6, 5
- pyridine nucleotide cycling (plants): 6, 7
- NAD salvage pathway I (PNC VI cycle): 6, 5
- colanic acid (Escherichia coli K12) biosynthesis: 6, 6
- Ac/N-end rule pathway: 6, 1
- folate transformations I: 5, 5
- pentose phosphate pathway (non-oxidative branch) II: 5, 8
- pentose phosphate pathway (non-oxidative branch): 5, 8
- 3-methylbutanol biosynthesis (engineered): 5, 4
- 2-methylcitrate cycle I: 5, 5
- ubiquinol-8 biosynthesis (prokaryotic): 5, 5
- chorismate biosynthesis from 3-dehydroquinate: 5, 7
- superpathway of fermentation (Chlamydomonas reinhardtii): 5, 9
- oleate beta-oxidation: 5, 6
- L-ornithine biosynthesis I: 5, 5
- L-glutamine biosynthesis III: 5, 5
- adenosine nucleotides degradation II: 5, 7
- superpathway of 5-aminoimidazole ribonucleotide biosynthesis: 5, 5
- 5-aminoimidazole ribonucleotide biosynthesis II: 5, 5
- 5-aminoimidazole ribonucleotide biosynthesis I: 5, 5
- D-galacturonate degradation I: 5, 5
- L-arginine degradation II (AST pathway): 5, 5
- C4 photosynthetic carbon assimilation cycle, NAD-ME type: 5, 4
- C4 photosynthetic carbon assimilation cycle, PEPCK type: 5, 4
- L-lysine biosynthesis III: 5, 7
- UMP biosynthesis I: 5, 7
- UMP biosynthesis III: 5, 7
- L-histidine biosynthesis: 5, 5
- type I lipoteichoic acid biosynthesis (S. aureus): 5, 7
- pyrimidine deoxyribonucleotides de novo biosynthesis IV: 5, 7
- pyrimidine deoxyribonucleotides biosynthesis from CTP: 5, 7
- adenosylcobalamin salvage from cobalamin: 5, 2
- CMP-3-deoxy-D-manno-octulosonate biosynthesis: 5, 4
- L-methionine biosynthesis I: 5, 5
- N10-formyl-tetrahydrofolate biosynthesis: 5, 6
- folate transformations II: 5, 6
- sucrose biosynthesis I (from photosynthesis): 5, 8
- ppGpp biosynthesis: 5, 4
- sucrose biosynthesis II: 5, 6
- glucose and glucose-1-phosphate degradation: 5, 4
- glycogen degradation II: 5, 5
- L-citrulline biosynthesis: 5, 14
- L-threonine degradation I: 5, 9
- L-ascorbate degradation I (bacterial, anaerobic): 5, 10
- pyridoxal 5'-phosphate salvage I: 5, 3
- pyridoxal 5'-phosphate salvage II (plants): 5, 3
- 4-amino-2-methyl-5-diphosphomethylpyrimidine biosynthesis II: 5, 4
- lipid IVA biosynthesis (P. gingivalis): 5, 4
- CDP-diacylglycerol biosynthesis II: 4, 4
- galactitol degradation: 4, 5
- phosphopantothenate biosynthesis I: 4, 4
- 2-methylcitrate cycle II: 4, 4
- 1-butanol autotrophic biosynthesis (engineered): 4, 5
- Entner-Doudoroff pathway II (non-phosphorylative): 4, 6
- N-acetyl-D-galactosamine degradation: 4, 7
- D-galactosamine and N-acetyl-D-galactosamine degradation: 4, 7
- 1,3-propanediol biosynthesis (engineered): 4, 6
- gallate degradation III (anaerobic): 4, 5
- ethanolamine utilization: 4, 6
- L-valine biosynthesis: 4, 9
- 3-hydroxypropanoate/4-hydroxybutanate cycle: 4, 6
- purine deoxyribonucleosides degradation I: 4, 2
- adenine and adenosine salvage III: 4, 4
- S-adenosyl-L-methionine salvage I: 4, 4
- autoinducer AI-2 biosynthesis I: 4, 2
- autoinducer AI-2 biosynthesis II (Vibrio): 4, 2
- nucleoside and nucleotide degradation (archaea): 4, 3
- anaerobic energy metabolism (invertebrates, cytosol): 4, 6
- D-galactose degradation I (Leloir pathway): 4, 4
- glycogen degradation I: 4, 5
- L-tryptophan biosynthesis: 4, 4
- PWY-8187: 4, 3
- urea cycle: 4, 5
- L-arginine biosynthesis I (via L-ornithine): 4, 5
- L-carnitine degradation I: 4, 4
- CDP-diacylglycerol biosynthesis I: 4, 4
- pyrimidine deoxyribonucleosides salvage: 4, 3
- UDP-N-acetylmuramoyl-pentapeptide biosynthesis III (meso-diaminopimelate containing): 4, 5
- CMP-8-amino-3,8-dideoxy-D-manno-octulosonate biosynthesis: 4, 3
- D-fructuronate degradation: 4, 4
- siroheme biosynthesis: 4, 2
- flavin biosynthesis I (bacteria and plants): 4, 4
- flavin biosynthesis III (fungi): 4, 4
- thiazole component of thiamine diphosphate biosynthesis I: 4, 3
- superpathway of glyoxylate cycle and fatty acid degradation: 4, 6
- incomplete reductive TCA cycle: 4, 9
- D-galactarate degradation I: 4, 7
- guanosine ribonucleotides de novo biosynthesis: 4, 4
- glycolate and glyoxylate degradation I: 4, 9
- D-glucarate degradation I: 4, 8
- NAD/NADP-NADH/NADPH cytosolic interconversion (yeast): 4, 4
- glycogen biosynthesis I (from ADP-D-Glucose): 4, 4
- L-proline biosynthesis I: 4, 3
- glycine betaine degradation I: 4, 4
- guanosine nucleotides degradation III: 4, 7
- inosine 5'-phosphate degradation: 4, 8
- 2-carboxy-1,4-naphthoquinol biosynthesis: 4, 5
- lipid IVA biosynthesis: 4, 4
- NAD salvage pathway V (PNC V cycle): 4, 4
- NAD salvage pathway II (PNC IV cycle): 4, 3
- allantoin degradation IV (anaerobic): 4, 6
- L-rhamnose degradation I: 4, 3
- lipoate biosynthesis and incorporation (yeast): 4, 2
- Arg/N-end rule pathway (eukaryotic): 4, 1
- tRNA-uridine 2-thiolation and selenation (bacteria): 4, 2
- lipid IVA biosynthesis (P. putida): 4, 4
- lipid IVA biosynthesis (2,3-diamino-2,3-dideoxy-D-glucopyranose-containing): 4, 4
- CDP-diacylglycerol biosynthesis III: 3, 3
- L-idonate degradation: 3, 4
- L-ascorbate biosynthesis VI (engineered pathway): 3, 4
- PWY1ZNC-1: 3, 4
- ascorbate recycling (cytosolic): 3, 1
- pentose phosphate pathway (partial): 3, 4
- ubiquinol-8 biosynthesis (eukaryotic): 3, 3
- L-selenocysteine biosynthesis I (bacteria): 3, 3
- 2-oxoglutarate decarboxylation to succinyl-CoA: 3, 4
- photosynthetic 3-hydroxybutanoate biosynthesis (engineered): 3, 4
- fatty acid elongation -- saturated: 3, 2
- chitin degradation I (archaea): 3, 2
- chitin degradation III (Serratia): 3, 2
- chitin degradation II (Vibrio): 3, 2
- drosopterin and aurodrosopterin biosynthesis: 3, 3
- ADP-L-glycero-beta-D-manno-heptose biosynthesis: 3, 3
- 4-deoxy-L-threo-hex-4-enopyranuronate degradation: 3, 3
- UDP-N-acetyl-D-glucosamine biosynthesis I: 3, 3
- formaldehyde oxidation I: 3, 3
- pentose phosphate pathway (oxidative branch) I: 3, 3
- purine nucleobases degradation I (anaerobic): 3, 4
- acetylene degradation: 3, 4
- L-lysine fermentation to acetate and butanoate: 3, 5
- pyruvate fermentation to acetate IV: 3, 6
- pyruvate fermentation to isobutanol (engineered): 3, 8
- pyruvate fermentation to (S)-acetoin: 3, 7
- L-isoleucine biosynthesis III: 3, 3
- N-acetylneuraminate and N-acetylmannosamine degradation I: 3, 3
- purine deoxyribonucleosides degradation II: 3, 2
- adenine salvage: 3, 4
- adenine and adenosine salvage V: 3, 3
- L-cysteine biosynthesis VI (reverse transsulfuration): 3, 3
- adenosine ribonucleotides de novo biosynthesis: 3, 3
- adenosine deoxyribonucleotides de novo biosynthesis II: 3, 6
- L-arabinose degradation I: 3, 5
- L-homoserine biosynthesis: 3, 4
- dipicolinate biosynthesis: 3, 5
- beta-D-glucuronide and D-glucuronate degradation: 3, 2
- biotin-carboxyl carrier protein assembly: 3, 3
- 3-hydroxypropanoate cycle: 3, 4
- glyoxylate assimilation: 3, 4
- L-isoleucine biosynthesis IV: 3, 3
- reactive oxygen species degradation: 3, 4
- UTP and CTP dephosphorylation I: 3, 3
- UTP and CTP de novo biosynthesis: 3, 3
- pyrimidine deoxyribonucleosides degradation: 3, 3
- pyrimidine ribonucleosides salvage I: 3, 2
- D-arabinose degradation I: 3, 3
- pyrimidine deoxyribonucleotide phosphorylation: 3, 2
- D-galactonate degradation: 3, 3
- biotin biosynthesis from 8-amino-7-oxononanoate II: 3, 3
- biotin biosynthesis from 8-amino-7-oxononanoate I: 3, 3
- guanosine deoxyribonucleotides de novo biosynthesis II: 3, 6
- 2,3-dihydroxybenzoate biosynthesis: 3, 4
- dTMP de novo biosynthesis (mitochondrial): 3, 4
- factor 430 biosynthesis: 3, 2
- cob(II)yrinate a,c-diamide biosynthesis I (early cobalt insertion): 3, 2
- flavin biosynthesis II (archaea): 3, 3
- thiazole component of thiamine diphosphate biosynthesis II: 3, 3
- GDP-L-fucose biosynthesis I (from GDP-D-mannose): 3, 2
- bacterial bioluminescence: 3, 3
- fucose degradation: 3, 3
- pyruvate fermentation to propanoate I: 3, 8
- anaerobic energy metabolism (invertebrates, mitochondrial): 3, 7
- stachyose degradation: 3, 4
- photorespiration: 3, 3
- glycine biosynthesis II: 3, 7
- glycine cleavage: 3, 7
- GDP-L-colitose biosynthesis: 3, 1
- glucosylglycerol biosynthesis: 3, 3
- sucrose degradation II (sucrose synthase): 3, 4
- UDP-N-acetyl-D-glucosamine biosynthesis II: 3, 3
- UDP-N-acetyl-D-galactosamine biosynthesis II: 3, 3
- chitin derivatives degradation: 3, 3
- L-Ndelta-acetylornithine biosynthesis: 3, 2
- tetrahydromonapterin biosynthesis: 3, 3
- guanosine nucleotides degradation II: 3, 6
- heme b biosynthesis II (oxygen-independent): 3, 4
- nicotine biosynthesis: 3, 3
- superpathway of nicotine biosynthesis: 3, 3
- superpathway of (Kdo)2-lipid A biosynthesis: 3, 2
- L-lyxose degradation: 3, 6
- GDP-mannose biosynthesis: 3, 3
- NAD(P)/NADPH interconversion: 3, 17
- NAD biosynthesis from 2-amino-3-carboxymuconate semialdehyde: 3, 3
- aerobic respiration III (alternative oxidase pathway): 3, 19
- nitrate reduction X (dissimilatory, periplasmic): 3, 8
- tetrapyrrole biosynthesis II (from glycine): 3, 3
- L-citrulline degradation: 3, 5
- sucrose degradation IV (sucrose phosphorylase): 3, 3
- L-serine biosynthesis I: 3, 3
- glycogen biosynthesis III (from alpha-maltose 1-phosphate): 3, 3
- L-cysteine biosynthesis VII (from S-sulfo-L-cysteine): 3, 2
- thiamine salvage IV (yeast): 3, 3
- thiamine formation from pyrithiamine and oxythiamine (yeast): 3, 3
- L-ascorbate degradation III: 3, 0
- ethylene biosynthesis III (microbes): 3, 3
- guadinomine B biosynthesis: 3, 4
- hypoglycin biosynthesis: 3, 5
- D-serine degradation: 3, 1
- L-serine degradation: 3, 3
- stearate biosynthesis II (bacteria and plants): 3, 3
- peptidoglycan maturation (meso-diaminopimelate containing): 3, 3
- lipoprotein posttranslational modification: 3, 3
- biotin biosynthesis from 8-amino-7-oxononanoate III: 3, 3
- adenosylcobinamide-GDP salvage from cobinamide I: 3, 1
- adenosylcobinamideGDP salvage from cobinamide II: 3, 1
- arsenic detoxification (yeast): 3, 1
- dipyrromethane cofactor biosynthesis: 3, 1
- pyruvate fermentation to acetoin III: 3, 1
- guanosine nucleotides degradation I: 3, 6
- pyruvate decarboxylation to acetyl CoA: 3, 4
- queuosine biosynthesis: 3, 3
- peptidoglycan recycling II: 3, 3
- lipid A-core biosynthesis (E. coli K-12): 3, 3
- thiamine salvage II: 3, 3
- ketogluconate metabolism: 2, 4
- quinate degradation I: 2, 2
- tetrahydropteridine recycling: 2, 1
- assimilatory sulfate reduction I: 2, 3
- ascorbate glutathione cycle: 2, 1
- phosphopantothenate biosynthesis III (archaebacteria): 2, 2
- glycerol degradation V: 2, 3
- poly(glycerol phosphate) wall teichoic acid biosynthesis: 2, 2
- poly(ribitol phosphate) wall teichoic acid biosynthesis I (B. subtilis): 2, 2
- poly(3-O-beta-D-glucopyranosyl-N-acetylgalactosamine 1-phosphate) wall teichoic acid biosynthesis: 2, 2
- poly(ribitol phosphate) wall teichoic acid biosynthesis II (S. aureus): 2, 2
- citrate lyase activation: 2, 2
- L-selenocysteine biosynthesis II (archaea and eukaryotes): 2, 2
- quinate degradation II: 2, 2
- 3-dehydroquinate biosynthesis I: 2, 4
- acyl carrier protein metabolism: 2, 3
- erythro-tetrahydrobiopterin biosynthesis I: 2, 2
- threo-tetrahydrobiopterin biosynthesis: 2, 2
- CMP-legionaminate biosynthesis I: 2, 2
- superpathway of glycolysis and the Entner-Doudoroff pathway: 2, 2
- PWY-8254: 2, 1
- chitin degradation to ethanol: 2, 3
- ethanol degradation II: 2, 2
- acetate and ATP formation from acetyl-CoA I: 2, 3
- methanogenesis from acetate: 2, 3
- pyruvate fermentation to acetate II: 2, 3
- pyruvate fermentation to (R)-acetoin I: 2, 6
- pyruvate fermentation to hexanol (engineered): 2, 2
- mevalonate pathway II (archaea): 2, 3
- isoprene biosynthesis II (engineered): 2, 3
- acetyl-CoA fermentation to butanoate: 2, 4
- mevalonate pathway III (archaea): 2, 3
- mevalonate pathway IV (archaea): 2, 3
- 2-deoxy-D-ribose degradation II: 2, 5
- L-glutamate degradation V (via hydroxyglutarate): 2, 4
- mevalonate pathway I: 2, 3
- PWY66-429: 2, 3
- L-cysteine biosynthesis I: 2, 3
- 4-aminobenzoate biosynthesis: 2, 3
- adenine and adenosine salvage II: 2, 2
- adenine and adenosine salvage I: 2, 2
- (aminomethyl)phosphonate degradation: 2, 2
- glyphosate degradation III: 2, 2
- sulfate activation for sulfonation: 2, 3
- adenosine deoxyribonucleotides de novo biosynthesis: 2, 5
- L-arginine degradation III (arginine decarboxylase/agmatinase pathway): 2, 3
- putrescine biosynthesis I: 2, 3
- inosine-5'-phosphate biosynthesis II: 2, 2
- inosine-5'-phosphate biosynthesis III: 2, 2
- inosine-5'-phosphate biosynthesis I: 2, 2
- L-threonine degradation II: 2, 2
- pyruvate fermentation to ethanol II: 2, 2
- pyruvate fermentation to ethanol I: 2, 4
- trehalose degradation VI (periplasmic): 2, 3
- allantoin degradation to ureidoglycolate II (ammonia producing): 2, 2
- D-allose degradation: 2, 2
- putrescine degradation IV: 2, 1
- putrescine degradation I: 2, 2
- spermidine biosynthesis III: 2, 3
- L-ornithine degradation II (Stickland reaction): 2, 2
- nitric oxide biosynthesis II (mammals): 2, 2
- L-glutamate degradation II: 2, 2
- L-asparagine degradation III (mammalian): 2, 4
- L-aspartate degradation II: 2, 2
- superpathway of L-aspartate and L-asparagine biosynthesis: 2, 4
- platensimycin biosynthesis: 2, 4
- 3-dehydroquinate biosynthesis II (archaea): 2, 4
- grixazone biosynthesis: 2, 4
- spermidine biosynthesis II: 2, 4
- ectoine biosynthesis: 2, 4
- L-methionine biosynthesis IV: 2, 4
- norspermidine biosynthesis: 2, 4
- glycine betaine biosynthesis III (plants): 2, 1
- choline degradation IV: 2, 1
- trehalose degradation IV: 2, 2
- L-isoleucine biosynthesis V: 2, 2
- L-isoleucine biosynthesis II: 2, 2
- L-alanine biosynthesis I: 2, 2
- superoxide radicals degradation: 2, 4
- CMP phosphorylation: 2, 2
- citrate degradation: 2, 3
- cobalamin salvage (eukaryotic): 2, 1
- superpathway of adenosylcobalamin salvage from cobinamide I: 2, 2
- adenosylcobalamin biosynthesis from adenosylcobinamide-GDP II: 2, 2
- adenosylcobalamin biosynthesis from adenosylcobinamide-GDP I: 2, 2
- superpathway of adenosylcobalamin salvage from cobinamide II: 2, 2
- homocysteine and cysteine interconversion: 2, 3
- pyrimidine ribonucleosides salvage III: 2, 4
- pyrimidine ribonucleosides salvage II: 2, 4
- pyrimidine ribonucleosides degradation: 2, 2
- 2'-deoxy-alpha-D-ribose 1-phosphate degradation: 2, 2
- purine deoxyribonucleosides salvage: 2, 1
- L-glucose degradation: 2, 2
- 3,6-anhydro-alpha-L-galactopyranose degradation: 2, 2
- coenzyme A biosynthesis II (eukaryotic): 2, 2
- coenzyme A biosynthesis I (prokaryotic): 2, 2
- guanosine deoxyribonucleotides de novo biosynthesis I: 2, 5
- vanchrobactin biosynthesis: 2, 2
- sophorosyloxydocosanoate deacetylation: 2, 1
- tetrahydrofolate biosynthesis: 2, 3
- hydrogen to dimethyl sulfoxide electron transfer: 2, 10
- formate to dimethyl sulfoxide electron transfer: 2, 11
- dTDP-D-olivose, dTDP-D-oliose and dTDP-D-mycarose biosynthesis: 2, 2
- dTDP-D-desosamine biosynthesis: 2, 2
- dTDP-D-forosamine biosynthesis: 2, 2
- dTDP-beta-L-4-epi-vancosamine biosynthesis: 2, 2
- dTDP-L-rhamnose biosynthesis: 2, 2
- dTDP-D-beta-fucofuranose biosynthesis: 2, 2
- dTDP-4-O-demethyl-beta-L-noviose biosynthesis: 2, 2
- dTDP-alpha-D-mycaminose biosynthesis: 2, 2
- dTDP-N-acetylthomosamine biosynthesis: 2, 2
- dTDP-D-ravidosamine and dTDP-4-acetyl-D-ravidosamine biosynthesis: 2, 2
- dTDP-6-deoxy-alpha-D-allose biosynthesis: 2, 2
- dTDP-beta-L-digitoxose biosynthesis: 2, 2
- dTDP-L-megosamine biosynthesis: 2, 2
- dTDP-L-daunosamine biosynthesis: 2, 2
- dTDP-3-acetamido-3,6-dideoxy-alpha-D-glucose biosynthesis: 2, 2
- dTDP-3-acetamido-alpha-D-fucose biosynthesis: 2, 2
- dTDP-L-mycarose biosynthesis: 2, 2
- dTDP-N-acetylviosamine biosynthesis: 2, 2
- dTDP-L-olivose biosynthesis: 2, 2
- pyrimidine deoxyribonucleotides dephosphorylation: 2, 2
- polyphosphate metabolism: 2, 3
- nitrate reduction III (dissimilatory): 2, 9
- formaldehyde oxidation VII (THF pathway): 2, 1
- trans, trans-farnesyl diphosphate biosynthesis: 2, 2
- bisabolene biosynthesis (engineered): 2, 2
- all-trans-farnesol biosynthesis: 2, 2
- D-galactose detoxification: 2, 2
- UDP-alpha-D-glucose biosynthesis I: 2, 3
- sucrose degradation III (sucrose invertase): 2, 2
- trehalose degradation I (low osmolarity): 2, 2
- trehalose degradation V: 2, 2
- trehalose degradation II (cytosolic): 2, 3
- GDP-glucose biosynthesis: 2, 2
- sorbitol biosynthesis II: 2, 2
- glucose degradation (oxidative): 2, 1
- N-acetylglucosamine degradation I: 2, 2
- L-glutamate biosynthesis I: 2, 12
- glutathione biosynthesis: 2, 2
- L-ornithine biosynthesis II: 2, 2
- glycerol degradation I: 2, 2
- glycolate and glyoxylate degradation II: 2, 5
- glycerophosphodiester degradation: 2, 3
- methylglyoxal degradation I: 2, 2
- PWY-5386-1: 2, 2
- 6-hydroxymethyl-dihydropterin diphosphate biosynthesis I: 2, 2
- 6-hydroxymethyl-dihydropterin diphosphate biosynthesis III (Chlamydia): 2, 2
- guanine and guanosine salvage: 2, 3
- 3,8-divinyl-chlorophyllide a biosynthesis II (anaerobic): 2, 3
- S-adenosyl-L-methionine cycle II: 2, 2
- L-methionine biosynthesis III: 2, 1
- L-threonine biosynthesis: 2, 2
- Entner-Doudoroff shunt: 2, 2
- 2-deoxy-D-glucose 6-phosphate degradation: 2, 1
- UDP-N-acetyl-D-galactosamine biosynthesis III: 2, 2
- (Kdo)2-lipid A biosynthesis I: 2, 2
- N-end rule pathway I (prokaryotic): 2, 1
- fatty acid biosynthesis initiation I: 2, 4
- mannitol cycle: 2, 1
- beta-1,4-D-mannosyl-N-acetyl-D-glucosamine degradation: 2, 2
- beta-(1,4)-mannan degradation: 2, 2
- 1,5-anhydrofructose degradation: 2, 2
- NAD phosphorylation and transhydrogenation: 2, 3
- NAD phosphorylation and dephosphorylation: 2, 3
- aerobic respiration I (cytochrome c): 2, 17
- NADH to cytochrome bd oxidase electron transfer I: 2, 18
- NADH to cytochrome bo oxidase electron transfer I: 2, 15
- NAD salvage pathway III (to nicotinamide riboside): 2, 3
- superpathway of ornithine degradation: 2, 2
- oxalate degradation II: 2, 2